Chlorocyclohexane and chlorobenzene degradation in Corynebacterium glutamicum (strain ATCC 13032 / DSM 20300 / JCM 1318 / LMG 3730 / NCIMB 10025)
Subsystem of Path2Models BMID000000142521, a genome-scale metabolic model of Corynebacterium glutamicum (strain ATCC 13032 / DSM 20300 / JCM 1318 / LMG 3730 / NCIMB 10025). It holds 22 reactions and 14 genes.
The model assigns no subsystems; reactions are grouped by the KEGG pathway of their KEGG reaction, so a group may be only a fragment of its pathway. Arrows are two-way because the pipeline did not curate directions.

1. catechol:oxygen 1,2-oxidoreductase, EC 1.13.11.1
   2 H(+) + 2-chloro-cis,cis-muconate(2-) ⇌ 3-chlorocatechol + dioxygen  (intracellular)
   Genes: cg1311 or cg2636

2. R06851, EC 1.14.13.-
   H2O + NADP(+) + benzene-1,2,4-triol ⇌ H(+) + hydroquinone + dioxygen + NADPH  (intracellular)
   Genes: cg0823

3. catechol:oxygen 1,2-oxidoreductase, EC 1.13.11.1
   H(+) + 2,3,5-trichloro-cis,cis-muconate(2-) ⇌ dioxygen + 3,4,6-trichlorocatechol  (intracellular)
   Genes: cg1311 or cg2636

4. Benzene-1,2,4-triol:oxygen 1,2-oxidoreductase (decyclizing), EC 1.13.11.37
   2 H(+) + maleylacetate ⇌ dioxygen + benzene-1,2,4-triol  (intracellular)
   Genes: cg3385 or MetaCyc_GJDM_3034_MONOMER

5. Resorcinol,NADPH:oxogen oxidoreductase (2-hydroxylating), EC 1.14.13.7
   H2O + NADP(+) + benzene-1,2,4-triol ⇌ H(+) + dioxygen + resorcinol + NADPH  (intracellular)
   Genes: cg0070 or cg2966

6. R04258, EC 1.13.11.1
   2 H(+) + 3-chloro-cis,cis-muconate(2-) ⇌ 4-chlorocatechol + dioxygen  (intracellular)
   Genes: cg1311 or cg2636

7. R05448, EC 1.14.13.-
   H2O + 2,6-dichloro-p-hydroquinone + NAD(+) ⇌ H(+) + NADH(2-) + dioxygen + 2,6-dichlorophenol  (intracellular)
   Genes: cg0823

8. 3-oxoadipate:NAD(P)+ oxidoreductase, EC 1.3.1.32
   H(+) + Cl(-) + 2-chloro-3-oxoadipate + 2 NAD(+) ⇌ 2 H(+) + 2 NADH(2-) + 2,5-dichloro-4-oxohex-2-enedioate(2-)  (intracellular)
   Genes: cg1310 or cg3386

9. R05355, EC 1.3.1.32
   Cl(-) + maleylacetate + NAD(+) ⇌ NADH(2-) + 2-chloromaleylacetate  (intracellular)
   Genes: cg1310 or cg3386 or MetaCyc_GJDM_3035_MONOMER

10. R05408, EC 1.13.11.-
   H2O + 2,6-dichloro-p-hydroquinone + dioxygen ⇌ 2 H(+) + 2-chloromaleylacetate + Cl(-)  (intracellular)

11. R05390, EC 5.5.1.1
   H(+) + 3-chloro-cis,cis-muconate(2-) ⇌ CO(2) + Cl(-) + protoanemonin  (intracellular)
   Genes: cg2635

12. 2,4-dichloro-3-oxoadipate:NAD+ oxidoreductase, EC 1.3.1.32
   H(+) + Cl(-) + 2 NAD(+) + 2,4-Dichloro-3-oxoadipate ⇌ 2 H(+) + 2 NADH(2-) + 2,3,5-trichloromaleylacetic acid  (intracellular)
   Genes: cg1310 or cg3386

13. 2,4-dichloro-3-oxoadipate:NADP+ oxidoreductase, EC 1.3.1.32
   H(+) + Cl(-) + 2 NADP(+) + 2,4-Dichloro-3-oxoadipate ⇌ 2 H(+) + 2 NADPH + 2,3,5-trichloromaleylacetic acid  (intracellular)
   Genes: cg1310 or cg3386

14. R05449, EC 1.14.13.-
   H2O + 2,6-dichloro-p-hydroquinone + Cl(-) + 2 NAD(+) ⇌ H(+) + 2 NADH(2-) + dioxygen + 2,4,6-trichlorophenol  (intracellular)
   Genes: cg0823

15. R05418, EC 1.14.13.-
   H2O + glyoxylate + NAD(+) + 2,4,5-trichlorophenol ⇌ NADH(2-) + dioxygen + (2,4,5-trichlorophenoxy)acetate  (intracellular)
   Genes: MetaCyc_GJDM_2379_MONOMER

16. 1,2,4-trihydroxybenzene:NAD oxidoreductase, EC 1.6.5.7
   H(+) + benzene-1,2,4-triol + NAD(+) ⇌ 2 H(+) + NADH(2-) + 2-hydroxy-1,4-benzoquinone  (intracellular)

17. 5-Chloro-1,2,4-trihydroxybenzene chloride-lyase, EC 4.5.1.-
   2 H(+) + 2-hydroxy-1,4-benzoquinone + Cl(-) ⇌ H(+) + 5-chlorohydroxyquinol  (intracellular)

18. tetrachlorocatechol:oxygen 1,2-oxidoreductase, EC 1.13.11.1
   H(+) + tetrachloro-cis,cis-muconate(2-) ⇌ dioxygen + tetrachlorocatechol  (intracellular)
   Genes: cg1311 or cg2636

19. Pentachlorophenol,NADPH:oxygen oxidoreductase (hydroxylating, dechloronating), EC 1.14.13.50
   H2O + Cl(-) + 2 NADP(+) + Tetrachlorohydroquinone ⇌ H(+) + pentachlorophenolate + dioxygen + 2 NADPH  (intracellular)
   Genes: MetaCyc_GJDM_1143_MONOMER

20. R05403, EC 2.5.1.-
   H(+) + glutathione disulfide(2-) + 2,6-dichloro-p-hydroquinone + Cl(-) ⇌ 2,3,6-trichlorohydroquinone + 2 glutathione  (intracellular)

21. R05402, EC 2.5.1.-
   H(+) + glutathione disulfide(2-) + Cl(-) + 2,3,6-trichlorohydroquinone ⇌ 2 glutathione + Tetrachlorohydroquinone  (intracellular)

22. 2-Chloro-2,5-dihydro-5-oxofuran-2-acetate lyase (decyclizing), EC 5.5.1.7
   H(+) + 3-chloro-cis,cis-muconate(2-) ⇌ (2-chloro-5-oxo-2,5-dihydro-2-furyl)acetate  (intracellular)
   Genes: MetaCyc_GJDM_2377_MONOMER

Genes: cg0823, cg1311, cg2636, cg1310, cg3386, cg3385, MetaCyc_GJDM_3034_MONOMER, MetaCyc_GJDM_3035_MONOMER, cg2635, cg0070, cg2966, MetaCyc_GJDM_2377_MONOMER, MetaCyc_GJDM_2379_MONOMER, MetaCyc_GJDM_1143_MONOMER